Fatty acid oxidation in Bacteroides vulgatus ERR2221273
Subsystem of AGORA2 Bacteroides vulgatus ERR2221273, a genome-scale metabolic model of Bacteroides vulgatus ERR2221273, version 2.01. It holds 3 reactions and 6 genes.

1. Acetyl Coenzyme A Carboxylase, EC 6.4.1.2
   Acetyl-CoA + ATP + Bicarbonate → ADP + H+ + Malonyl-CoA + phosphate  (cytosol)
   Genes: ERR2221273.contigs.RAST.CDS.3232

2. Malonyl Coenzyme A-Acp Transacylase, EC 2.3.1.85
   acyl carrier protein + Malonyl-CoA ⇌ CoA + Malonyl-[acyl-carrier protein]  (cytosol)
   Genes: ERR2221273.contigs.RAST.CDS.2475

3. Acetyl Coenzyme A Acp Transacylase, EC 2.3.1.38
   acyl carrier protein + Acetyl-CoA ⇌ Acetyl-ACP + CoA  (cytosol)
   Genes: ERR2221273.contigs.RAST.CDS.4863 and (ERR2221273.contigs.RAST.CDS.3891 or ERR2221273.contigs.RAST.CDS.3889 or ERR2221273.contigs.RAST.CDS.3923)

Genes: ERR2221273.contigs.RAST.CDS.3232, ERR2221273.contigs.RAST.CDS.4863, ERR2221273.contigs.RAST.CDS.3891, ERR2221273.contigs.RAST.CDS.3889, ERR2221273.contigs.RAST.CDS.3923, ERR2221273.contigs.RAST.CDS.2475